One subsystem of 536232.3 (emmamglass/PATHGENN), a genome-scale metabolic model of Clostridium botulinum A2 str. Kyoto: 77 reactions and 119 genes.
The model file names no subsystems; reactions are grouped by the subsystem or pathway that their identifiers have in BiGG, VMH, KEGG or MetaCyc, so a group may be only a fragment of its pathway.
Gene identifiers with a prefix, such as rsi:Runsl_2787, appear to be sequence matches in KEGG and can belong to other species.

1. Adenylate Cyclase, Nucleus, EC 4.6.1.1
   ATP => PPi + H+ + cAMP  (cytosol)
   Genes: rsi:Runsl_2787 or dto:TOL2_C40630 or dti:Desti_4098 or len:LEP3755_10520 or pagh:NIES204_13460 or cba:CLB_0232 or bof:FQV39_14950 or lfs:HFV01_24045 or lpf:lpl1276 or dba:Dbac_0632 or oni:Osc7112_0678 or aba:Acid345_2395 or oac:Oscil6304_3621 or sat:SYN_01428 or rga:RGR602_CH00817 or rhl:LPU83_pLPU83d0820 or ter:Tery_3412 or arp:NIES39_E02730 or oni:Osc7112_4059

2. Adenosine 3',5'-Phosphate 5'-Nucleotidohydrolase, Nucleus, EC 3.1.4.17, 3.1.4.53
   H2O + cAMP => AMP + H+  (cytosol)
   Genes: ccoh:SAMEA4530647_0482

3. Guanylate Cyclase, Nucleus, EC 4.6.1.1, 4.6.1.2
   GTP => cGMP + PPi + H+  (cytosol)
   Genes: rsi:Runsl_2787 or dto:TOL2_C40630 or dti:Desti_4098 or len:LEP3755_10520 or pagh:NIES204_13460 or cba:CLB_0232 or bof:FQV39_14950 or lfs:HFV01_24045 or lpf:lpl1276 or dba:Dbac_0632 or oni:Osc7112_0678 or aba:Acid345_2395 or oac:Oscil6304_3621 or sat:SYN_01428 or rga:RGR602_CH00817 or rhl:LPU83_pLPU83d0820 or ter:Tery_3412 or arp:NIES39_E02730 or oni:Osc7112_4059

4. 5-carboxyamino-1-(5-phospho-D-ribosyl)imidazole carboxymutase, EC 5.4.99.18
   5'-Phosphoribosyl-4-carboxy-5-aminoimidazole => 5-phosphoribosyl-5-carboxyaminoimidazole + H+  (cytosol)
   Genes: sulj:SJPD1_2045 or cby:CLM_3275

5. Gtp Diphosphokinase, EC 2.7.6.5
   ATP + GTP <=> Guanosine 5'-triphosphate,3'-diphosphate + AMP + 2 H+  (cytosol)
   Genes: fte:Fluta_3120 or cbo:CBO3059 or cby:CLM_0233 or lai:LAC30SC_07970

6. Guanosine-5'-Triphosphate,3'-Diphosphate Pyrophosphatase, EC 3.6.1.11, 3.6.1.40
   H2O + Guanosine 5'-triphosphate,3'-diphosphate => Phosphate + H+ + Guanosine 3',5'-bis(diphosphate)  (cytosol)
   Genes: tid:Thein_0147

7. Guanosine-3',5'-bis(diphosphate) 3'-pyrophosphohydrolase, EC 3.1.7.2
   Guanosine 3',5'-bis(diphosphate) + H2O => GDP + PPi  (cytosol)
   Genes: cbo:CBO3059

8. 5'-Nucleotidase, EC 3.1.3.5
   H2O + AMP => Adenosine + Phosphate  (cytosol)
   Genes: acel:acsn021_34180 or pib:BBD41_29180 or tki:TKV_c02870 or cby:CLM_0283 or tco:Theco_3574

9. Adenosine Deaminase, EC 3.5.4.4
   H2O + H+ + Adenosine <=> NH3 + Inosine  (cytosol)
   Genes: cby:CLM_1145 or ali:AZOLI_0944

10. 5'-AMP nucleotidase, EC 3.1.3.5, 3.1.3.99
   IMP + H2O <=> Inosine + Phosphate  (cytosol)
   Genes: acel:acsn021_34180 or pib:BBD41_29180 or tki:TKV_c02870 or cby:CLM_0283 or tco:Theco_3574

11. Inosinase, EC 3.2.2.1, 3.2.2.2
   H2O + Inosine <=> HYXN + beta-D-Ribofuranose  (cytosol)
   Genes: cby:CLM_2984

12. Hypoxanthine:Nad+ Oxidoreductase, EC 1.17.1.4
   HYXN + H2O + NAD <=> NADH + H+ + XAN  (cytosol)
   Genes: bce:BC3167 or mta:Moth_1999 or bce:BC3165 or and:GRQ40_02395 or bce:BC3168 or cby:CLM_1445 or cby:CLM_1444 or cby:CLM_1446

13. Xanthine Dehydrogenase, EC 1.1.1.204, 1.17.1.4
   XAN + H2O + NAD <=> Urate + NADH + H+  (cytosol)
   Genes: bce:BC3167 or mta:Moth_1999 or bce:BC3165 or and:GRQ40_02395 or bce:BC3168 or cby:CLM_1445 or cby:CLM_1444 or cby:CLM_1446

14. Urate,Nadh:Oxygen Oxidoreductase (5-Hydroxyisourate Forming), EC 1.14.13.113
   NADH + O2 + H+ + Urate => 5-Hydroxyisourate + H2O + NAD  (cytosol)
   Genes: kgy:EHF36_08190

15. Xmp:Pyrophosphate Phosphoribosyltransferase, EC 2.4.2.22, 2.4.2.8
   PRPP + XAN => PPi + H+ + XMP  (cytosol)
   Genes: cby:CLM_0385 or cbo:CBO3525 or cby:CLM_1295 or cby:CLM_3486 or dap:Dacet_2151

16. Xanthosine 5'-Phosphate Phosphohydrolase, EC 3.1.3.5
   XMP + H2O => Xanthosine + Phosphate  (cytosol)
   Genes: acel:acsn021_34180 or pib:BBD41_29180 or tki:TKV_c02870 or cby:CLM_0283 or tco:Theco_3574

17. RXN0-363, EC 3.2.2.1, 3.2.2.8
   H2O + Xanthosine <=> D-Ribose + XAN  (cytosol)
   Genes: cby:CLM_2984

18. Xanthosine:Orthophosphate Ribosyltransferase, EC 2.4.2.-, 2.4.2.1
   XAN + Ribose 1-phosphate => Phosphate + Xanthosine  (cytosol)
   Genes: cby:CLM_2025 or cby:CLM_3593

19. Gmp Synthetase, EC 6.3.4.1, 6.3.5.2
   ATP + NH3 + XMP => PPi + AMP + 3 H+ + GMP  (cytosol)
   Genes: lsz:JCM16776_0247 or cby:CLM_3728

20. 5'-AMP nucleotidase, EC 3.1.3.5
   H2O + GMP <=> Guanosine + Phosphate  (cytosol)
   Genes: acel:acsn021_34180 or pib:BBD41_29180 or tki:TKV_c02870 or cby:CLM_0283 or tco:Theco_3574

21. Guanosine ribohydrolase, EC 3.2.2.1
   H2O + Guanosine <=> Guanine + beta-D-Ribofuranose  (cytosol)
   Genes: cby:CLM_2984

22. Guanine Deaminase, EC 3.5.4.3
   Guanine + H2O + H+ => NH3 + XAN  (cytosol)
   Genes: cby:CLM_1447

23. Diphosphate 5-Phospho-Alpha-D-Ribosyltransferase, EC 2.4.2.22, 2.4.2.7, 2.4.2.8
   PRPP + Guanine => PPi + H+ + GMP  (cytosol)
   Genes: cby:CLM_0385 or cbo:CBO3060 or syf:Synpcc7942_2454 or cbo:CBO3525 or cby:CLM_1295 or cby:CLM_3486 or dap:Dacet_2151 or cby:CLM_2222

24. Guanylate Kinase, EC 2.7.4.8
   ATP + H+ + GMP <=> ADP + GDP  (cytosol)
   Genes: cbo:CBO2513

25. Deoxyguanosine:orthophosphate ribosyltransferase, EC 2.4.2.1, 2.4.2.4
   Guanine + deoxyribose-1-phosphate => Phosphate + Deoxyguanosine  (cytosol)
   Genes: cby:CLM_2025

26. dGTP triphosphohydrolase, EC 3.1.5.1
   H2O + dGTP <=> Deoxyguanosine + H+ + Triphosphate  (cytosol)
   Genes: cbo:CBO2940

27. Purine Nucleoside Phosphorylase, EC 2.4.2.1, 2.4.2.15
   Guanine + Ribose 1-phosphate => Phosphate + Guanosine  (cytosol)
   Genes: cby:CLM_2025 or cby:CLM_3593

28. N-Ribosyladenine Ribohydrolase, EC 3.2.2.1, 3.2.2.7
   H2O + Adenosine <=> Adenine + beta-D-Ribofuranose  (cytosol)
   Genes: cby:CLM_2984

29. ADENPRIBOSYLTRAN-RXN, EC 2.4.2.7, 2.4.2.8
   Adenine + PRPP => PPi + AMP + H+  (cytosol)
   Genes: cbo:CBO3060 or syf:Synpcc7942_2454 or cbo:CBO3525 or cby:CLM_3486 or cby:CLM_2222

30. Amp Phosphoribohydrolase, EC 3.2.2.4
   H2O + AMP <=> alpha-D-Ribose 5-phosphate + Adenine  (cytosol)
   Genes: yin:CH53_2710

31. Purine Nucleoside Phosphorylase, EC 2.4.2.1
   Phosphate + Adenosine <=> Adenine + Ribose 1-phosphate  (cytosol)
   Genes: cby:CLM_2025 or cby:CLM_3593

32. Deoxyadenosine:orthophosphate ribosyltransferase, EC 2.4.2.1
   Adenine + deoxyribose-1-phosphate => Phosphate + Deoxyadenosine  (cytosol)
   Genes: cby:CLM_2025

33. Deoxyadenosine Aminohydrolase, EC 3.5.4.4
   H2O + H+ + Deoxyadenosine <=> Deoxyinosine + NH3  (cytosol)
   Genes: cby:CLM_1145 or ali:AZOLI_0944

34. Adenine aminohydrolase, EC 3.5.4.2
   H2O + H+ + Adenine <=> NH3 + HYXN  (cytosol)
   Genes: cby:CLM_0352

35. Hypoxanthine Phosphoribosyltransferase, EC 2.4.2.8
   PRPP + HYXN => PPi + H+ + IMP  (cytosol)
   Genes: cbo:CBO3525 or cby:CLM_3486

36. IMP dehydrogenase, EC 1.1.1.205
   H2O + NAD + IMP <=> NADH + H+ + XMP  (cytosol)
   Genes: mka:MK1600 or pth:PTH_0801 or cby:CLM_3729 or nid:NPIRD3C_0486 or saf:SULAZ_0484

37. GMP synthase, EC 6.3.5.2
   H2O + ATP + L-Glutamine + XMP => PPi + AMP + L-Glutamate + 3 H+ + GMP  (cytosol)
   Genes: lsz:JCM16776_0247 or cby:CLM_3728

38. ADENYLOSUCCINATE-SYNTHASE-RXN, EC 6.3.4.4
   GTP + L-Aspartate + IMP => Phosphate + GDP + 2 H+ + Adenylosuccinate  (cytosol)
   Genes: cby:CLM_4121

39. 6-N-(1,2-dicarboxyethyl)AMP AMP-lyase, EC 4.3.2.2
   Adenylosuccinate <=> AMP + Fumarate  (cytosol)
   Genes: cby:CLM_2688

40. 6-N-(1,2-Dicarboxyethyl)Amp Amp-Lyase, EC 4.3.2.2
   SAICAR <=> Fumarate + AICAR  (cytosol)
   Genes: cby:CLM_2688

41. 10-Formyltetrahydrofolate:5'-phosphoribosyl-5-amino-4-, EC 2.1.2.3
   10-Formyltetrahydrofolate + AICAR <=> FAICAR + Tetrahydrofolate  (cytosol)
   Genes: cby:CLM_3270

42. Phosphoribosylglycinamide Formyltransferase, EC 2.1.2.2
   10-Formyltetrahydrofolate + GAR <=> H+ + Tetrahydrofolate + N-Formyl-GAR  (cytosol)
   Genes: cby:CLM_3271

43. Phosphoribosylformylglycinamidine Synthase, EC 6.3.5.3
   H2O + ATP + L-Glutamine + N-Formyl-GAR => ADP + Phosphate + L-Glutamate + H+ + 5'-Phosphoribosylformylglycinamidine  (cytosol)
   Genes: cby:CLM_2887 or hco:LOKO_01542

44. Phosphoribosylformylglycinamidine Cyclo-Ligase, EC 6.3.3.1
   5'-Phosphoribosylformylglycinamidine + ATP <=> AIR + ADP + Phosphate + H+  (cytosol)
   Genes: ruk:A4V00_16220 or clt:CM240_2724 or cba:CLB_2840

45. IMP 1,2-hydrolase (decyclizing), EC 2.1.2.3, 3.5.4.10
   FAICAR => H2O + IMP  (cytosol)
   Genes: cby:CLM_3270

46. Inosine:Phosphate Alpha-D-Ribosyltransferase, EC 2.4.2.1, 2.4.2.15
   HYXN + Ribose 1-phosphate => Phosphate + Inosine  (cytosol)
   Genes: cby:CLM_2025 or cby:CLM_3593

47. Deoxyinosine:orthophosphate ribosyltransferase, EC 2.4.2.1, 2.4.2.4
   HYXN + deoxyribose-1-phosphate => Phosphate + Deoxyinosine  (cytosol)
   Genes: cby:CLM_2025

48. 2'-Deoxyadenosine 5'-monophosphate phosphohydrolase, EC 3.1.3.5
   dAMP + H2O => Deoxyadenosine + Phosphate  (cytosol)
   Genes: acel:acsn021_34180 or pib:BBD41_29180 or tki:TKV_c02870 or cby:CLM_0283 or tco:Theco_3574 or fsa:C5Q98_00870

49. APS:ATP adenylyltransferase, EC 2.7.7.53
   APS + ATP => AppppA + Sulfate + H+  (cytosol)
   Genes: atm:ANT_07310 or kcr:Kcr_1615 or apb:SAR116_1362 or fgg:FSB75_12625

50. ADP:ATP adenylyltransferase, EC 2.7.7.53
   ATP + ADP => Phosphate + H+ + AppppA  (cytosol)
   Genes: atm:ANT_07310 or kcr:Kcr_1615 or apb:SAR116_1362 or fgg:FSB75_12625

51. Adenylylsulfate Kinase, EC 2.7.1.25
   ATP + APS <=> ADP + 3-phosphoadenylylsulfate + H+  (cytosol)
   Genes: cer:RGRSB_0127 or brk:CWS35_01960 or rhz:RHPLAN_51790 or ctyk:CTK_C12920 or pmob:HG718_01310 or nio:NITINOP_1277 or bsym:CIT39_26695 or nmv:NITMOv2_0338 or ahu:A6A40_03165

52. Glutamine Ribosylpyrophosphate 5-Phosphate Amidotransferase, EC 2.4.2.14
   PRPP + H2O + L-Glutamine => 5-Phosphoribosylamine + PPi + L-Glutamate + H+  (cytosol)
   Genes: cby:CLM_3308 or cby:CLM_3273

53. Phosphoribosylglycinamide Synthetase, EC 6.3.4.13
   ATP + Glycine + 5-Phosphoribosylamine => ADP + Phosphate + H+ + GAR  (cytosol)
   Genes: cby:CLM_3269

54. Adp-Ribose Pyrophosphatase, EC 3.6.1.-, 3.6.1.13, 3.6.1.21
   ADPribose + H2O => AMP + 2 H+ + ribose-5-phosphate  (cytosol)
   Genes: mla:Mlab_0185 or cby:CLM_0557 or cby:CLM_2030 or kol:Kole_1715

55. Sulfate Adenylyltransferase, EC 2.7.7.4
   PPi + APS => ATP + Sulfate  (cytosol)
   Genes: brk:CWS35_01960 or gbm:Gbem_1629 or rhz:RHPLAN_51790 or ctyk:CTK_C12920 or pmob:HG718_01310 or nio:NITINOP_1277 or bsym:CIT39_26695 or nmv:NITMOv2_0338 or ahu:A6A40_03165

56. GTP:pyruvate 2-O-phosphotransferase, EC 2.7.1.40
   GDP + Phosphoenolpyruvate + H+ <=> Pyruvate + GTP  (cytosol)
   Genes: cby:CLM_3834

57. dATP:pyruvate O2-phosphotransferase, EC 2.7.1.40
   dGDP + Phosphoenolpyruvate + H+ <=> dGTP + Pyruvate  (cytosol)
   Genes: cby:CLM_3834

58. dATP:pyruvate 2-O-phosphotransferase, EC 2.7.1.40
   dADP + Phosphoenolpyruvate + H+ <=> dATP + Pyruvate  (cytosol)
   Genes: cby:CLM_3834

59. 2'-Deoxyguanosine 5'-triphosphate diphosphohydrolase, EC 3.6.1.-, 3.6.1.19
   H2O + dGTP => PPi + 2 H+ + dGMP  (cytosol)
   Genes: ntr:B0W44_04475 or cby:CLM_3695 or capn:CBG49_13380

60. 2'-Deoxyguanosine 5'-monophosphate phosphohydrolase, EC 3.1.3.5
   dGMP + H2O => Deoxyguanosine + Phosphate  (cytosol)
   Genes: acel:acsn021_34180 or pib:BBD41_29180 or tki:TKV_c02870 or cby:CLM_0283 or tco:Theco_3574 or fsa:C5Q98_00870

61. Dgmp Phosphotransferase, EC 2.7.4.12, 2.7.4.8
   ATP + H+ + dGMP <=> ADP + dGDP  (cytosol)
   Genes: cbo:CBO2513

62. 2'-Deoxyguanosine 5'-diphosphate:oxidized-thioredoxin, EC 1.17.4.1
   GDP + trdrd <=> H2O + dGDP + trdox  (cytosol)
   Genes: cby:CLM_3177 or mtp:Mthe_1314 or cby:CLM_3178

63. 2'-Deoxyadenosine 5'-diphosphate:oxidized-thioredoxin, EC 1.17.4.1
   ADP + trdrd <=> H2O + dADP + trdox  (cytosol)
   Genes: cby:CLM_3177 or mtp:Mthe_1314 or cby:CLM_3178

64. Atp:Damp Phosphotransferase, EC 2.7.4.11, 2.7.4.3
   ATP + H+ + dAMP <=> ADP + dADP  (cytosol)
   Genes: cbo:CBO3460

65. 1-(5'-Phosphoribosyl)-5-Amino-4-Imidazolecarboxamide:Pyrophosphate Phosphoribosyltransferase, EC 2.4.2.7
   5-Amino-4-imidazolecarboxyamide + PRPP => AICAR + PPi + H+  (cytosol)
   Genes: cbo:CBO3060 or syf:Synpcc7942_2454 or cby:CLM_2222

66. Adenylokinase, EC 2.7.4.3
   ATP + AMP + H+ <=> 2 ADP  (cytosol)
   Genes: cbo:CBO3460

67. 3.6.4.9-RXN, EC 3.6.1.15, 3.6.1.3, 3.6.1.5
   H2O + ATP => ADP + Phosphate + H+  (cytosol)
   Genes: cmq:B840_02390 or cby:CLM_1463 or cfm:BJL90_02685 or cpat:CLPA_c33970 or apr:Apre_0987 or cby:CLM_3290 or aaxa:NCTC10138_00241 or csr:Cspa_c54700 or saf:SULAZ_1426 or mst:Msp_0224 or phar:NCTC13077_00022 or ntr:B0W44_08030

68. 2',3'-Cyclic GMP 3'-nucleotidohydrolase, EC 3.1.4.16
   2',3'-Cyclic GMP + H2O <=> Gp + H+  (cytosol)
   Genes: tki:TKV_c02870

69. 3'-nucleotidase (GMP), EC 3.1.3.6
   H2O + Gp => Phosphate + Guanosine  (cytosol)
   Genes: tki:TKV_c02870

70. 2',3'-Cyclic AMP 3'-nucleotidohydrolase, EC 3.1.4.16
   2',3'-Cyclic AMP + H2O <=> 3'-AMP + H+  (cytosol)
   Genes: tki:TKV_c02870

71. 3'-Adenosine monophosphate phosphohydrolase, EC 3.1.3.6
   H2O + 3'-AMP => Phosphate + Adenosine  (cytosol)
   Genes: tki:TKV_c02870

72. Phosphoribosylaminoimidazole-Succinocarboxamide Synthetase, EC 6.3.2.6
   ATP + L-Aspartate + 5'-Phosphoribosyl-4-carboxy-5-aminoimidazole => ADP + Phosphate + 2 H+ + SAICAR  (cytosol)
   Genes: cbo:CBO2877

73. 2'-Deoxyinosine-5'-triphosphate pyrophosphohydrolase, EC 3.6.1.-, 3.6.1.19
   dITP + H2O => dIMP + PPi + 2 H+  (cytosol)
   Genes: ntr:B0W44_04475 or cby:CLM_3695 or capn:CBG49_13380

74. XTP pyrophosphohydrolase, EC 3.6.1.-, 3.6.1.19, 3.6.1.66
   XTP + H2O => PPi + 2 H+ + XMP  (cytosol)
   Genes: ntr:B0W44_04475 or cby:CLM_3695 or capn:CBG49_13380

75. GTP diphosphohydrolase (diphosphate-forming), EC 3.6.1.19, 3.6.1.8
   H2O + GTP => PPi + 2 H+ + GMP  (cytosol)
   Genes: ntr:B0W44_04475 or cby:CLM_3695 or capn:CBG49_13380

76. Inosine 5'-triphosphate pyrophosphohydrolase, EC 3.6.1.-, 3.6.1.19, 3.6.1.8
   H2O + ITP => PPi + 2 H+ + IMP  (cytosol)
   Genes: ntr:B0W44_04475 or cby:CLM_3695 or capn:CBG49_13380

77. ATP:carbamate phosphotransferase, EC 2.7.2.2
   ADP + 2 H+ + Carbamoylphosphate => ATP + CO2 + NH3  (cytosol)
   Genes: cbo:CBO2594

Genes: rsi:Runsl_2787, dto:TOL2_C40630, dti:Desti_4098, len:LEP3755_10520, pagh:NIES204_13460, cba:CLB_0232, bof:FQV39_14950, lfs:HFV01_24045, lpf:lpl1276, dba:Dbac_0632, oni:Osc7112_0678, aba:Acid345_2395, oac:Oscil6304_3621, sat:SYN_01428, rga:RGR602_CH00817, rhl:LPU83_pLPU83d0820, ter:Tery_3412, arp:NIES39_E02730, oni:Osc7112_4059, ruk:A4V00_16220, clt:CM240_2724, cba:CLB_2840, sulj:SJPD1_2045, cby:CLM_3275, fte:Fluta_3120, cbo:CBO3059, cby:CLM_0233, lai:LAC30SC_07970, acel:acsn021_34180, pib:BBD41_29180, tki:TKV_c02870, cby:CLM_0283, tco:Theco_3574, fsa:C5Q98_00870, lsz:JCM16776_0247, cby:CLM_3728, atm:ANT_07310, kcr:Kcr_1615, apb:SAR116_1362, fgg:FSB75_12625, cer:RGRSB_0127, brk:CWS35_01960, rhz:RHPLAN_51790, ctyk:CTK_C12920, pmob:HG718_01310, nio:NITINOP_1277, bsym:CIT39_26695, nmv:NITMOv2_0338, ahu:A6A40_03165, cby:CLM_3308, cby:CLM_3273, bce:BC3167, mta:Moth_1999, bce:BC3165, and:GRQ40_02395, bce:BC3168, cby:CLM_1445, cby:CLM_1444, cby:CLM_1446, mla:Mlab_0185, cby:CLM_0557, cby:CLM_2030, kol:Kole_1715, gbm:Gbem_1629, cby:CLM_1447, cby:CLM_0385, cbo:CBO3525, cby:CLM_1295, cby:CLM_3486, dap:Dacet_2151, cbo:CBO3060, syf:Synpcc7942_2454, cby:CLM_2222, cby:CLM_3834, kgy:EHF36_08190, mka:MK1600, pth:PTH_0801, cby:CLM_3729, nid:NPIRD3C_0486, saf:SULAZ_0484, cbo:CBO3460, cby:CLM_1145, ali:AZOLI_0944, cmq:B840_02390, cby:CLM_1463, cfm:BJL90_02685, cpat:CLPA_c33970, apr:Apre_0987, cby:CLM_3290, aaxa:NCTC10138_00241, csr:Cspa_c54700, saf:SULAZ_1426, mst:Msp_0224, phar:NCTC13077_00022, ntr:B0W44_08030, cby:CLM_2688, tid:Thein_0147, cby:CLM_2984, cbo:CBO2877, cbo:CBO2513, cby:CLM_3271, cby:CLM_4121, cby:CLM_3177, mtp:Mthe_1314, cby:CLM_3178, yin:CH53_2710, cbo:CBO2940, cby:CLM_2025, cby:CLM_3593, ntr:B0W44_04475, cby:CLM_3695, capn:CBG49_13380, cby:CLM_2887, hco:LOKO_01542, cby:CLM_0352, cbo:CBO2594, cby:CLM_3270, cby:CLM_3269, ccoh:SAMEA4530647_0482

Subsystem: Purine metabolism